One subsystem of Streptococcus thermophilus CNRZ1066 (ModelSEED/ProjectNotebooks), a genome-scale metabolic model of Streptococcus thermophilus CNRZ1066: 3 reactions and 3 genes.
The model file names no subsystems; reactions are grouped by the subsystem or pathway that their identifiers have in BiGG, VMH, KEGG or MetaCyc, so a group may be only a fragment of its pathway.

1. 4,5-Dihydro-4-oxo-5-imidazolepropanoate hydro-lyase, EC 4.2.1.49
   4-Imidazolone-5-propanoate ⇌ Urocanate + H2O  (cytosol)
   Genes: peg_38

2. L-Histidinol-phosphate phosphohydrolase, EC 3.1.3.15
   H2O + L-histidinol-phosphate → Phosphate + L-Histidinol + H+  (cytosol)
   Genes: peg_1499

3. L-Histidine ammonia-lyase, EC 4.3.1.3
   L-Histidine → NH3 + Urocanate  (cytosol)
   Genes: peg_36

Subsystem: Histidine metabolism